palmitoleate biosynthesis II (plants and bacteria) in an organism or community that the file does not name
Subsystem of BA (cumbof/muODE), a genome-scale metabolic model of an organism or community that the file does not name. It holds 6 reactions and 1 gene.

1. Dodecanoyl-[acyl-carrier-protein] hydrolase (rxn06556_c0), EC 3.1.2.21
   H2O + Dodecanoyl-ACP → H+ + ACP + ddca  (cytosol)
   Genes: AP009256_1_1353

2. fatty-acyl-ACP hydrolase (rxn08433_c0), EC 3.1.2.14
   H2O + Decanoyl-ACP → H+ + ACP + Decanoate  (cytosol)

3. fatty-acyl-ACP hydrolase (rxn08434_c0), EC 3.1.2.14
   H2O + Myristoyl-ACP → H+ + ACP + Myristic acid  (cytosol)

4. fatty-acyl-ACP hydrolase (rxn08438_c0), EC 3.1.2.14
   H2O + Octanoyl-ACP → H+ + ACP + octanoate  (cytosol)

5. fatty-acyl-ACP hydrolase (rxn09456_c0), EC 3.1.2.14
   H2O + Octadecanoyl-ACP → H+ + ACP + ocdca  (cytosol)

6. RXN-9548 (rxn34724_c0), EC 3.1.2.14
   H2O + Stearoyl-[acyl-carrier protein] → H+ + ACP + ocdca  (cytosol)